A KEGG organism pathway
Organism: Halomonas sp. SH5A2 (Prokaryotes > Bacteria > other Gammaproteobacteria > Halomonas)
Projected from a reference pathway through KEGG orthologs, so not all of it need apply to this organism.

Reactions:
  Urea => CO2. Urea + H2O <=> CO2 + 2 Ammonia (R00131, EC 3.5.1.5). Catalysed by urease subunit alpha: ureC (HXW73_16500); urease subunit beta: HXW73_16505; urease subunit gamma: HXW73_16510.
  Urea => Urea-1-carboxylate. ATP + Urea + HCO3- <=> ADP + Orthophosphate + Urea-1-carboxylate (R00774, EC 6.3.4.6). Catalysed by urea/guanidine carboxylase: uca (HXW73_06295).
  Urea-1-carboxylate => CO2. Urea-1-carboxylate + H2O <=> 2 CO2 + 2 Ammonia (R00005, EC 3.5.1.54). Catalysed by allophanate hydrolase: atzF (HXW73_06290).
  Urea => HCO3-. Urea + 2 H2O <=> HCO3- + 2 Ammonia (R13420, EC 3.5.1.5). Catalysed by urease subunit alpha: ureC; urease subunit beta: HXW73_16505; urease subunit gamma: HXW73_16510.
  ATP + Guanidine + HCO3- <=> ADP + Orthophosphate + Carboxyguanidine (R13626, EC 6.3.4.26). Catalysed by urea/guanidine carboxylase: uca.

Name of this pathway: Atrazine degradation - Halomonas sp. SH5A2
KEGG pathway hash00791
Class: Metabolism > Xenobiotics biodegradation and metabolism
